One subsystem of 556258.0 (lanl/friendlyNets), a genome-scale metabolic model of Bacteroides sp. D1: 8 reactions and 16 genes.
The model file names no subsystems; reactions are grouped by the subsystem or pathway that their identifiers have in BiGG, VMH, KEGG or MetaCyc, so a group may be only a fragment of its pathway.

1. dTTP:alpha-D-glucose-1-phosphate thymidylyltransferase, EC 2.7.7.24
   Glucose-1-phosphate + TTP => PPi + dTDPglucose  (cytosol)
   Genes: EEO51221.1 or EEO51701.1

2. dTDPglucose 4,6-hydro-lyase, EC 4.2.1.46
   dTDPglucose => H2O + dTDP-4-oxo-6-deoxy-D-glucose  (cytosol)
   Genes: EEO51700.1 or EEO51224.1 or EEO52323.1

3. dTDP-4-dehydro-6-deoxy-D-glucose 3,5-epimerase, EC 5.1.3.13
   dTDP-4-oxo-6-deoxy-D-glucose <=> dTDP-4-oxo-L-rhamnose  (cytosol)
   Genes: EEO52505.1 or EEO51222.1

4. dTDP-6-deoxy-L-mannose:NADP+ 4-oxidoreductase, EC 1.1.1.133
   dTDP-rhamnose + NADP <=> NADPH + H+ + dTDP-4-oxo-L-rhamnose  (cytosol)
   Genes: EEO51200.2 or EEO51223.1 or EEO51967.1

5. ATP:D-glucose 6-phosphotransferase, EC 2.7.1.1, 2.7.1.2
   ATP + D-Glucose => ADP + H+ + D-glucose-6-phosphate  (cytosol)
   Genes: EEO51775.1

6. 1D-myo-inositol-3-phosphate lyase (isomerizing), EC 5.5.1.4
   D-glucose-6-phosphate <=> Inositol 3-phosphate  (cytosol)
   Genes: EEO50610.1

7. 1D-myo-Inositol 3-phosphate phosphohydrolase, EC 3.1.3.25
   Inositol 3-phosphate + H2O => Phosphate + L-Inositol  (cytosol)
   Genes: EEO49081.1

8. myo-Inositol:NAD+ 2-oxidoreductase, EC 1.1.1.18
   NAD + L-Inositol <=> 2-Inosose + NADH + H+  (cytosol)
   Genes: EEO50966.1 or EEO50965.1 or EEO50539.1

Subsystem: Streptomycin biosynthesis